One subsystem of model_Bpertussis (BioSystemsUM/merlinv4_paper), a genome-scale metabolic model of an organism or community that the file does not name: 9 reactions and 7 genes.
The model file names no subsystems; reactions are grouped by the subsystem or pathway that their identifiers have in BiGG, VMH, KEGG or MetaCyc, so a group may be only a fragment of its pathway.

1. 2.0 uaagmda_c → 2.0 h_c + 2.0 udcpdp_c + murein5p5p_p
   2 Undecaprenyl-diphospho-N-acetylmuramoyl-(N-acetylglucosamine)-L-ala-D-glu-meso-2,6-diaminopimeloyl-D-ala-D-ala [cytosol] => 2 Undecaprenyl diphosphate [cytosol] + 2 H+ [cytosol] + Two linked disacharide pentapeptide murein units (uncrosslinked, middle of chain) [periplasm]
   Genes: (BP3024 and BP2771 and BP2754) or BP2754

2. uaagmda_c + murein5p5p_p → h_c + udcpdp_c + murein5p5p5p_p
   Undecaprenyl-diphospho-N-acetylmuramoyl-(N-acetylglucosamine)-L-ala-D-glu-meso-2,6-diaminopimeloyl-D-ala-D-ala [cytosol] + Two linked disacharide pentapeptide murein units (uncrosslinked, middle of chain) [periplasm] => Undecaprenyl diphosphate [cytosol] + H+ [cytosol] + Three linked disacharide pentapeptide murein units (uncrosslinked, middle of chain) [periplasm]
   Genes: (BP3024 and BP2771 and BP2754) or BP2754

3. murein5p5p5p_p → 2.0 ala__D_p + murein5px4px4p_p
   Three linked disacharide pentapeptide murein units (uncrosslinked, middle of chain) => Three disacharide linked murein units (pentapeptide crosslinked tetrapeptide (A2pm->D-ala) tetrapeptide corsslinked tetrapeptide (A2pm->D-ala)) (middle of chain) + 2 D-Alanine  (periplasm)
   Genes: BP0377 or BP3028

4. h2o_p + murein5px4px4p_p → ala__D_p + murein4px4px4p_p, EC 3.4.16.4
   Three disacharide linked murein units (pentapeptide crosslinked tetrapeptide (A2pm->D-ala) tetrapeptide corsslinked tetrapeptide (A2pm->D-ala)) (middle of chain) + H2O => Three disacharide linked murein units (tetrapeptide crosslinked tetrapeptide (A2pm->D-ala) & tetrapeptide corsslinked tetrapeptide (A2pm->D-ala)) (middle of chain) + D-Alanine  (periplasm)
   Genes: BP1051 or BP0102

5. murein5p5p_p → ala__D_p + murein5px4p_p
   Two linked disacharide pentapeptide murein units (uncrosslinked, middle of chain) => Two disacharide linked murein units, pentapeptide crosslinked tetrapeptide (A2pm->D-ala) (middle of chain) + D-Alanine  (periplasm)
   Genes: BP0377 or BP3028

6. h2o_p + murein5px4p_p → ala__D_p + murein4px4p_p, EC 3.4.16.4
   Two disacharide linked murein units, pentapeptide crosslinked tetrapeptide (A2pm->D-ala) (middle of chain) + H2O => Two disacharide linked murein units, tetrapeptide corsslinked tetrapeptide (A2pm->D-ala) (middle of chain) + D-Alanine  (periplasm)
   Genes: BP1051 or BP0102

7. h2o_p + murein5p5p_p → ala__D_p + murein5p4p_p, EC 3.4.16.4
   Two linked disacharide pentapeptide murein units (uncrosslinked, middle of chain) + H2O => Two linked disacharide pentapeptide and tetrapeptide murein units (uncrosslinked, middle of chain) + D-Alanine  (periplasm)
   Genes: BP1051 or BP0102

8. h2o_p + murein5p4p_p → ala__D_p + murein4p4p_p, EC 3.4.16.4
   Two linked disacharide pentapeptide and tetrapeptide murein units (uncrosslinked, middle of chain) + H2O => Two linked disacharide tetrapeptide murein units (uncrosslinked, middle of chain) + D-Alanine  (periplasm)
   Genes: BP1051 or BP0102

9. h2o_p + murein5p3p_p → ala__D_p + murein4p3p_p, EC 3.4.16.4
   Two linked disacharide pentapeptide and tripeptide murein units (uncrosslinked, middle of chain) + H2O => Two linked disacharide tetrapeptide and tripeptide murein units (uncrosslinked, middle of chain) + D-Alanine  (periplasm)
   Genes: BP1051 or BP0102

Genes: BP0377, BP3028, BP1051, BP0102, BP3024, BP2771, BP2754

Subsystem: Murein Biosynthesis